Path2Models BMID000000141066: Ascorbate and aldarate metabolism
Organism: Rickettsia felis (strain ATCC VR-1525 / URRWXCal2)
1 reaction and 1 gene.
The model assigns no subsystems; reactions are grouped by the KEGG pathway of their KEGG reaction, so a group may be only a fragment of its pathway. Arrows are two-way because the pipeline did not curate directions.

1. UDP-glucose:NAD+ 6-oxidoreductase, EC 1.1.1.22
   H2O + UDP-D-glucose(2-) + 2 NAD(+) <-> 3 H(+) + 2 NADH(2-) + UDP-alpha-D-glucuronate(3-)  (intracellular)
   Genes: RF_1245